AGORA2 Escherichia coli 99 1781: CoA synthesis
Organism: Escherichia coli 99 1781
13 reactions and 12 genes.

reaction | equation | compartment | EC | gene rule | PMID
r0578: ATP:Pantothenate 4-Phosphotransferase | ATP + pantetheine <-> ADP + H+ + Pantetheine 4-phosphate | cytosol | 2.7.1.33 | 1005439.3.4919_7.peg | -
PTPAT: Phosphopantetheine Adenylyltransferase (Ec 2.7.7.3) | ATP + H+ + Pantetheine 4-phosphate -> Dephospho-CoA + Diphosphate | cytosol | - | 1005439.3.4518_15.peg | -
DPCOAK: Dephospho Coenzyme A Kinase | ATP + Dephospho-CoA -> ADP + CoA + H+ | cytosol | 2.7.1.24 | 1005439.3.283_12.peg | -
2DHPL: 2 dehydropantoate formaldehyde lyase 3 methyl 2 oxobutanoate forming | 2-Dehydropantoate <-> 3-methyl-2-oxobutanoate + formaldehyde | cytosol | - | BC65_RS01340 | -
MOHMT: 3-methyl-2-oxobutanoate hydroxymethyltransferase | 3-methyl-2-oxobutanoate + H2O + 5,10-Methylenetetrahydrofolate -> 2-Dehydropantoate + 5,6,7,8-Tetrahydrofolate | cytosol | 2.1.2.11 | 1005439.3.316.peg | -
DPR: 2-dehydropantoate 2-reductase | 2-Dehydropantoate + H+ + NADPH -> NADP+ + (R)-Pantoate | cytosol | 1.1.1.169 | 1005439.3.662.peg | -
PANTS: pantothenate synthase | beta-alanine + ATP + (R)-Pantoate -> AMP + H+ + (R)-Pantothenate + Diphosphate | cytosol | 6.3.2.1 | 1005439.3.315.peg | -
PNTK: Pantothenate Kinase | ATP + (R)-Pantothenate -> D-4-Phosphopantothenate + ADP + H+ | cytosol | 2.7.1.33 | 1005439.3.4919_7.peg | -
PPNCL3: Phosphopantothenate-Cysteine Ligase | D-4-Phosphopantothenate + ATP + L-cysteine -> N-((R)-4-Phosphopantothenoyl)-L-cysteine + AMP + H+ + Diphosphate | cytosol | 6.3.2.-, 6.3.2.5 | BC65_RS03310 | -
PPCDC: Phosphopantothenoylcysteine Decarboxylase | N-((R)-4-Phosphopantothenoyl)-L-cysteine + H+ -> CO2 + Pantetheine 4-phosphate | cytosol | 4.1.1.36 | 1005439.3.4523.peg | -
r0671: (R)-4-Phosphopantothenate:L-Cysteine Ligase Ec:6.3.2.5 | D-4-Phosphopantothenate + CTP + L-cysteine -> N-((R)-4-Phosphopantothenoyl)-L-cysteine + CMP + H+ + Diphosphate | cytosol | 6.3.2.5 | 1005439.3.4523.peg | -
ACPS1: acyl-carrier protein synthase | apoprotein + CoA -> acyl carrier protein + H+ + adenosine 3,5-bismonophosphate(4-) | cytosol | 2.7.8.7 | BC65_RS17465 or BC65_RS08285 | -
ACPpds: [acyl-carrier-protein] phosphodiesterase | acyl carrier protein + H2O -> apoprotein + H+ + Pantetheine 4-phosphate | cytosol | 3.1.4.14 | BC65_RS20910 | -

Genes: BC65_RS01340, BC65_RS17465, BC65_RS08285, BC65_RS20910, 1005439.3.283_12.peg, 1005439.3.662.peg, 1005439.3.316.peg, 1005439.3.315.peg, 1005439.3.4919_7.peg, 1005439.3.4523.peg, BC65_RS03310, 1005439.3.4518_15.peg